Nicotinate and nicotinamide metabolism in Mycoplasma sp. (ex Biomphalaria glabrata)
Subsystem of 1749074.0 (lanl/friendlyNets), a genome-scale metabolic model of Mycoplasma sp. (ex Biomphalaria glabrata). It holds 9 reactions and 6 genes.
The model file names no subsystems; reactions are grouped by the subsystem or pathway that their identifiers have in BiGG, VMH, KEGG or MetaCyc, so a group may be only a fragment of its pathway.

1. N-Ribosylnicotinamide:orthophosphate ribosyltransferase (rxn01646_c0), EC 2.4.2.1
   N-Ribosylnicotinamide + Phosphate ⇌ H+ + Nicotinamide + Ribose 1-phosphate  (cytosol)
   Genes: WP_085056134.1

2. Nicotinamide amidohydrolase (rxn00938_c0), EC 3.5.1.19, 3.5.1.4
   Nicotinamide + H2O → Niacin + NH3  (cytosol)
   Genes: WP_085056121.1

3. nicotinic acid mononucleotide pyrophosphorylase (rxn08981_c0), EC 2.4.2.11, 6.3.4.21
   H2O + ATP + PRPP + Niacin → ADP + Phosphate + PPi + H+ + Nicotinate ribonucleotide  (cytosol)
   Genes: WP_232297027.1

4. Nicotinate D-ribonucleotide phosphohydrolase (rxn02400_c0), EC 3.1.3.5
   Nicotinate ribonucleotide + H2O → Nicotinate D-ribonucleoside + Phosphate  (cytosol)
   Genes: WP_085056352.1

5. Nicotinate D-ribonucleoside:orthophosphate ribosyltransferase (rxn01647_c0), EC 2.4.2.1
   Phosphate + Nicotinate D-ribonucleoside ⇌ H+ + Niacin + Ribose 1-phosphate  (cytosol)
   Genes: WP_085056134.1

6. Nicotinate D-ribonucleotide:diphosphate phosphoribosyltransferase (rxn01265_c0), EC 2.4.2.11
   PPi + Nicotinate ribonucleotide ⇌ PRPP + Niacin  (cytosol)
   Genes: WP_232297027.1

7. ATP:nicotinamide-nucleotide adenylyltransferase (rxn02155_c0), EC 2.7.7.1, 2.7.7.18
   ATP + Nicotinate ribonucleotide ⇌ Deamido-NAD + PPi  (cytosol)
   Genes: WP_157061690.1

8. deamido-NAD+:ammonia ligase (AMP-forming) (rxn00138_c0), EC 6.3.1.5, 6.3.5.1
   ATP + NH3 + Deamido-NAD → NAD + PPi + AMP + 2 H+  (cytosol)
   Genes: WP_085055954.1

9. ATP:nicotinamide-nucleotide adenylyltransferase (rxn00105_c0), EC 2.7.7.1, 2.7.7.18
   Nicotinamide ribonucleotide + ATP → NAD + PPi  (cytosol)
   Genes: WP_157061690.1